KBase model GCF_000010785.1: Cofactor and Prosthetic Group Biosynthesis
Organism: Hydrogenobacter thermophilus TK-6
4 reactions and 7 genes.
The model file names no subsystems; reactions are grouped by the subsystem or pathway that their identifiers have in BiGG, VMH, KEGG or MetaCyc, so a group may be only a fragment of its pathway.

1. Biotin synthase, EC 2.8.1.6
   S-Adenosyl-L-methionine + S + Dethiobiotin -> L-Methionine + H+ + BIOT + 5'-Deoxyadenosine  (cytosol)
   Genes: HTH_RS06425

2. 2C-methyl-D-erythritol 2,4 cyclodiphosphate dehydratase
   NADH + H+ + 2-C-methyl-D-erythritol2-4-cyclodiphosphate -> H2O + NAD + 1-Hydroxy-2-methyl-2-butenyl 4-diphosphate  (cytosol)
   Genes: HTH_RS00350

3. thiazole phosphate synthesis
   ATP + L-Tyrosine + L-Cysteine + 1-deoxy-D-xylulose5-phosphate -> H2O + CO2 + PPi + AMP + L-Alanine + 2 H+ + 4-Methyl-5--2-phosphoethyl-thiazole + 4-Hydroxy-benzylalcohol  (cytosol)
   Genes: HTH_RS07875 and HTH_RS04155 and HTH_RS05685 and HTH_RS07040 and HTH_RS05830

4. S-adenosylmethione:2-demethylmenaquinone methyltransferase
   S-Adenosyl-L-methionine + 2-Demethylmenaquinone 8 -> S-Adenosyl-homocysteine + H+ + Menaquinone 8  (cytosol)

Genes: HTH_RS06425, HTH_RS00350, HTH_RS07875, HTH_RS04155, HTH_RS05685, HTH_RS07040, HTH_RS05830